Glutathione metabolism in Arenibacter algicola
Subsystem of KBase model GCF_002234495.1, a genome-scale metabolic model of Arenibacter algicola. It holds 3 reactions and 6 genes.
The model file names no subsystems; reactions are grouped by the subsystem or pathway that their identifiers have in BiGG, VMH, KEGG or MetaCyc, so a group may be only a fragment of its pathway.

- H2O2 + 2 GSH => 2 H2O + Oxidized glutathione in the cytosol. Glutathione:hydrogen-peroxide oxidoreductase (EC 1.11.1.9), encoded by AREALGSMS7_RS14135. KEGG R00274.
- H2O + GSH <=> L-Glutamate + Cys-Gly in the cytosol. glutathione gamma-glutamylaminopeptidase (EC 2.3.2.2, 3.4.19.13), encoded by AREALGSMS7_RS22270. KEGG R00494.
- H2O + Cys-Gly <=> Glycine + L-Cysteine in the cytosol. L-cysteinylglycine dipeptidase (EC 3.4.11.1, 3.4.11.2, 3.4.11.23), encoded by (AREALGSMS7_RS00635 and AREALGSMS7_RS08755) or AREALGSMS7_RS07340 or AREALGSMS7_RS23725. KEGG R00899.

Genes: AREALGSMS7_RS00635, AREALGSMS7_RS08755, AREALGSMS7_RS07340, AREALGSMS7_RS23725, AREALGSMS7_RS14135, AREALGSMS7_RS22270